Andres (Talon-Jost/SynCom): vitamin K-epoxide cycle
Organism: an organism or community that the file does not name
9 reactions and 2 genes.

1. quinone reductase, EC 7.1.1.2, 1.6.5.3
   H+ + NADH + Menaquinone 7 => NAD + mql7  (cytosol)
   Genes: gnl_DSMZ_unitig_0_quiver_consensus_2986141_2986689 or gnl_DSMZ_unitig_0_quiver_consensus_3952856_3951294

2. NADH:quinone oxidoreductase, EC 1.6.5.2
   H+ + NADH + Chinone => NAD + Quinol  (cytosol)
   Genes: gnl_DSMZ_unitig_0_quiver_consensus_2986141_2986689

3. quinone reductase, EC 7.1.1.2, 1.6.5.3
   H+ + NADH + 2-Demethylmenaquinone 8 => NAD + 2-Demethylmenaquinol 8  (cytosol)
   Genes: gnl_DSMZ_unitig_0_quiver_consensus_2986141_2986689 or gnl_DSMZ_unitig_0_quiver_consensus_3952856_3951294

4. quinone reductase, EC 1.6.5.2
   H+ + NADPH + Ubiquinone-8 => NADP + Ubiquinol-8  (cytosol)
   Genes: gnl_DSMZ_unitig_0_quiver_consensus_2986141_2986689

5. quinone reductase, EC 1.6.5.2
   H+ + NADPH + 2-Demethylmenaquinone 8 => NADP + 2-Demethylmenaquinol 8  (cytosol)
   Genes: gnl_DSMZ_unitig_0_quiver_consensus_2986141_2986689

6. quinone reductase, EC 1.6.5.2
   H+ + NADPH + Menaquinone6 => NADP + Menaquinol6  (cytosol)
   Genes: gnl_DSMZ_unitig_0_quiver_consensus_2986141_2986689

7. quinone reductase, EC 1.6.5.2
   H+ + NADPH + 2-demethylmenaquinone-6 => NADP + 2-[(2E,6E,10E,14E,18E)-3,7,11,15,19,23-hexamethyltetracosa-2,6,10,14,18,22-hexaen-1-yl]naphthalene-1,4-diol  (cytosol)
   Genes: gnl_DSMZ_unitig_0_quiver_consensus_2986141_2986689

8. quinone reductase, EC 1.6.5.2
   H+ + NADH + 2-demethylmenaquinone-6 => NAD + 2-[(2E,6E,10E,14E,18E)-3,7,11,15,19,23-hexamethyltetracosa-2,6,10,14,18,22-hexaen-1-yl]naphthalene-1,4-diol  (cytosol)
   Genes: gnl_DSMZ_unitig_0_quiver_consensus_2986141_2986689

9. quinone reductase, EC 1.6.5.2
   H+ + NADH + Menaquinone6 => NAD + Menaquinol6  (cytosol)
   Genes: gnl_DSMZ_unitig_0_quiver_consensus_2986141_2986689

Genes: gnl_DSMZ_unitig_0_quiver_consensus_2986141_2986689, gnl_DSMZ_unitig_0_quiver_consensus_3952856_3951294